One subsystem of AGORA2 Staphylococcus aureus M1223, a genome-scale metabolic model of Staphylococcus aureus M1223, version 2.01: 18 reactions and 3 genes.

1. Hydrolysis of L-alanyl-L-aspartate, EC 3.4.11.23
   L-alanyl-L-aspartate + H2O ⇌ L-alanine + L-aspartate  (cytosol)
   Genes: WWA_RS16735 or WWA_RS11240 or WWA_RS14840

2. Hydrolysis of L-alanyl-L-glutamine, EC 3.4.11.23
   L-alanyl-L-glutamine + H2O ⇌ L-alanine + L-glutamine  (cytosol)
   Genes: WWA_RS16735 or WWA_RS11240 or WWA_RS14840

3. Hydrolysis of L-alanyl-L-glutamate, EC 3.4.11.23
   L-alanyl-L-glutamate + H2O ⇌ L-alanine + L-glutamate  (cytosol)
   Genes: WWA_RS16735 or WWA_RS11240 or WWA_RS14840

4. Hydrolysis of L-alanylglycine, EC 3.4.11.23
   L-alanylglycine + H2O ⇌ L-alanine + Glycine  (cytosol)
   Genes: WWA_RS16735 or WWA_RS11240 or WWA_RS14840

5. Hydrolysis of L-alanyl-L-histidine, EC 3.4.11.23
   L-alanyl-L-histidine + H2O ⇌ L-alanine + L-histidine  (cytosol)
   Genes: WWA_RS16735 or WWA_RS11240 or WWA_RS14840

6. Hydrolysis of L-alanyl-L-leucine, EC 3.4.11.23
   L-alanyl-L-leucine + H2O ⇌ L-alanine + L-leucine  (cytosol)
   Genes: WWA_RS16735 or WWA_RS11240 or WWA_RS14840

7. Hydrolysis of L-alanyl-L-threonine, EC 3.4.11.23
   L-alanyl-L-threonine + H2O ⇌ L-alanine + L-threonine  (cytosol)
   Genes: WWA_RS16735 or WWA_RS11240 or WWA_RS14840

8. Hydrolysis of L-methionyl-L-alanine, EC 3.4.11.23
   H2O + L-methionyl-L-alanine ⇌ L-alanine + L-methionine  (cytosol)
   Genes: WWA_RS16735 or WWA_RS11240 or WWA_RS14840

9. Hydrolysis of Glycyl-L-methionine, EC 3.4.11.23
   Glycyl-L-methionine + H2O ⇌ Glycine + L-methionine  (cytosol)
   Genes: WWA_RS16735 or WWA_RS11240 or WWA_RS14840

10. Hydrolysis of Glycyl-L-asparagine, EC 3.4.11.23
   Glycyl-L-asparagine + H2O ⇌ L-asparagine + Glycine  (cytosol)
   Genes: WWA_RS16735 or WWA_RS11240 or WWA_RS14840

11. Hydrolysis of Glycyl-L-aspartate, EC 3.4.11.23
   Glycyl-L-aspartate + H2O ⇌ L-aspartate + Glycine  (cytosol)
   Genes: WWA_RS16735 or WWA_RS11240 or WWA_RS14840

12. Hydrolysis of Glycyl-L-glutamine, EC 3.4.11.23
   Glycyl-L-glutamine + H2O ⇌ L-glutamine + Glycine  (cytosol)
   Genes: WWA_RS16735 or WWA_RS11240 or WWA_RS14840

13. Hydrolysis of Glycyl-L-glutamate, EC 3.4.11.23
   Glycyl-L-glutamate + H2O ⇌ L-glutamate + Glycine  (cytosol)
   Genes: WWA_RS16735 or WWA_RS11240 or WWA_RS14840

14. Hydrolysis of Glycylleucine, EC 3.4.11.2
   Glycylleucine + H2O ⇌ Glycine + L-leucine  (cytosol)
   Genes: WWA_RS16735 or WWA_RS11240 or WWA_RS14840

15. Hydrolysis of Glycylphenylalanine, EC 3.4.11.2
   Glycylphenylalanine + H2O ⇌ Glycine + L-phenylalanine  (cytosol)
   Genes: WWA_RS16735 or WWA_RS11240 or WWA_RS14840

16. Hydrolysis of Prolylglycine, EC 3.4.13.18
   Glycylproline + H2O ⇌ Glycine + L-proline  (cytosol)
   Genes: WWA_RS16735 or WWA_RS11240 or WWA_RS14840

17. Hydrolysis of Glycyl-L-tyrosine, EC 3.4.11.23
   Glycyl-L-tyrosine + H2O ⇌ Glycine + L-tyrosine  (cytosol)
   Genes: WWA_RS16735 or WWA_RS11240 or WWA_RS14840

18. Gly-Cys aminopeptidase
   Gly-Cys + H2O → L-cysteine + Glycine  (cytosol)
   Genes: WWA_RS16735 or WWA_RS11240 or WWA_RS14840

Genes: WWA_RS16735, WWA_RS11240, WWA_RS14840

Subsystem: Peptide metabolism